acetylene degradation in an organism or community that the file does not name
Subsystem of MAGs_co_1366 (ParkinsonLab/ChickenGIT_modeling), a genome-scale metabolic model of an organism or community that the file does not name. It holds 21 reactions and 6 genes.

reaction | equation | compartment | EC | gene rule | PMID
ATP:acetate phosphotransferase | ATP + Acetate <=> ADP + Acetylphosphate | cytosol | 2.7.2.1 | MAGs_co_1366_fna60_4380_5552 | -
acetyl-CoA:phosphate acetyltransferase | Phosphate + Acetyl-CoA <=> CoA + Acetylphosphate | cytosol | 2.3.1.8 | MAGs_co_1366_fna60_3331_4323 | -
Ethanol:NAD+ oxidoreductase | NAD + Ethanol <=> H+ + Acetaldehyde + NADH | cytosol | 1.1.1.1 | MAGs_co_1366_fna122_2969_369 | -
acetaldehyde:NAD+ oxidoreductase (CoA-acetylating) | NAD + CoA + Acetaldehyde <=> H+ + NADH + Acetyl-CoA | cytosol | 1.2.1.10 | MAGs_co_1366_fna122_2921_366 | -
Glycerol:NAD+ oxidoreductase | NAD + Glycerol <=> H+ + NADH + D-Glyceraldehyde | cytosol | 1.1.1.1 | MAGs_co_1366_fna122_2969_369 or MAGs_co_1366_fna19_3666_4586 | -
butanal:NAD+ oxidoreductase (CoA-acylating) | NAD + CoA + Butanal <=> H+ + NADH + Butyryl-CoA | cytosol | 1.2.1.57 | MAGs_co_1366_fna122_2939_375 | -
Retinol:NAD+ oxidoreductase | NAD + Retinol <=> H+ + NADH + Retinal | cytosol | 1.1.1.1 | MAGs_co_1366_fna122_2969_369 | -
Propane-1,3-diol:NAD+ 1-oxidoreductase | H+ + NADH + Propanal <=> NAD + Optal | cytosol | 1.1.1.1 | MAGs_co_1366_fna122_2969_369 | -
Phenylethylalcohol:NAD+ oxidoreductase | NAD + 2-phenylethanol <=> H+ + NADH + alpha-Tolualdehyde | cytosol | 1.1.1.1 | MAGs_co_1366_fna122_2969_369 | -
4-Hydroxyphenylethanol:NAD+ oxidoreductase | NAD + Tyrosol <=> H+ + NADH + 4-Hydroxyphenylacetaldehyde | cytosol | 1.1.1.1 | MAGs_co_1366_fna122_2969_369 | -
rxn03282 | NAD + 5beta-Cholestane-3alpha,7alpha,26-triol <=> H+ + NADH + 3alpha,7alpha-Dihydroxy-5beta-cholestan-26-al | cytosol | 1.1.1.1 | MAGs_co_1366_fna122_2969_369 | -
3,4-Dihydroxyphenylethyleneglycol:NAD+ oxidoreductase | NAD + 3,4-Dihydroxyphenylethyleneglycol <=> H+ + NADH + 3,4-Dihydroxymandelaldehyde | cytosol | 1.1.1.1 | MAGs_co_1366_fna122_2969_369 | -
3-Methylbutanol:NAD(P) oxidoreductase | NAD + Isoamyl alcohol <=> H+ + NADH + 3-Methylbutanal | cytosol | 1.1.1.1 | MAGs_co_1366_fna122_2969_369 | -
1-hydroxymethylnaphthalene:NAD+ oxidoreductase | NAD + 1-Naphthalenemethanol <=> H+ + NADH + 1-Naphthaldehyde | cytosol | 1.1.1.1 | MAGs_co_1366_fna122_2969_369 | -
(2-naphthyl)methanol:NAD+ oxidoreductase | NAD + (2-Naphthyl)methanol <=> H+ + NADH + 2-Naphthaldehyde | cytosol | 1.1.1.1 | MAGs_co_1366_fna122_2969_369 | -
Trichloroethanol:NAD+ oxidoreductase | H+ + NADH + Chloral hydrate => H2O + NAD + Trichloroethanol | cytosol | 1.1.1.1 | MAGs_co_1366_fna122_2969_369 | -
alcophosphamide:NAD+ oxidoreductase | H+ + NADH + Aldophosphamide <=> NAD + Alcophosphamide | cytosol | 1.1.1.1 | MAGs_co_1366_fna122_2969_369 | -
2-phenyl-1,3-propanediol monocarbamate:NAD+ oxidoreductase | NAD + 2-Phenyl-1,3-propanediol monocarbamate <=> H+ + NADH + 3-Carbamoyl-2-phenylpropionaldehyde | cytosol | 1.1.1.1 | MAGs_co_1366_fna122_2969_369 | -
4-hydroxy-5-phenyltetrahydro-1,3-oxazin-2-one:NAD+ oxidoreductase | NAD + 4-Hydroxy-5-phenyltetrahydro-1,3-oxazin-2-one <=> H+ + NADH + 5-Phenyl-1,3-oxazinane-2,4-dione | cytosol | 1.1.1.1 | MAGs_co_1366_fna122_2969_369 | -
trans-3-Chloro-2-propene-1-ol:NAD+ oxidoreductase | NAD + trans-3-Chloro-2-propene-1-ol <=> H+ + NADH + 3-Chloroallyl aldehyde | cytosol | 1.1.1.1 | MAGs_co_1366_fna122_2969_369 | -
cis-3-Chloro-2-propene-1-ol:NAD+ oxidoreductase | NAD + cis-3-Chloro-2-propene-1-ol <=> H+ + NADH + cis-3-Chloroallyl aldehyde | cytosol | 1.1.1.1 | MAGs_co_1366_fna122_2969_369 | -

Genes: MAGs_co_1366_fna122_2921_366, MAGs_co_1366_fna60_3331_4323, MAGs_co_1366_fna60_4380_5552, MAGs_co_1366_fna122_2969_369, MAGs_co_1366_fna19_3666_4586, MAGs_co_1366_fna122_2939_375